434924.5 (emmamglass/Bacterial_Pathogens_GENRE_Database): Pantothenate and CoA biosynthesis
Organism: Coxiella burnetii CbuK_Q154
9 reactions and 7 genes.
The model file names no subsystems; reactions are grouped by the subsystem or pathway that their identifiers have in BiGG, VMH, KEGG or MetaCyc, so a group may be only a fragment of its pathway.
The model names genes by KEGG entries, such as grl:LPB144_03645. These are probably homologs, not this organism's own genes.

1. CoA:apo-[acyl-carrier-protein] pantetheinephosphotransferase, EC 2.7.8.-, 2.7.8.7
   apo-ACP + CoA <=> Adenosine 3-5-bisphosphate + ACP  (cytosol)
   Genes: grl:LPB144_03645 or cbc:CbuK_0411

2. ATP:pantothenate 4'-phosphotransferase, EC 2.7.1.33, 2.7.1.34
   Pantetheine + ATP <=> Phosphopantetheine + ADP + H+  (cytosol)
   Genes: cbs:COXBURSA331_A0294

3. Pantetheine-Phosphate Adenylyltransferase, EC 2.7.7.3
   ATP + Phosphopantetheine => PPi + Dephospho-CoA  (cytosol)
   Genes: cbu:CBU_0288

4. Dephospho-Coa Kinase, EC 2.7.1.24
   Dephospho-CoA + ATP => ADP + CoA + H+  (cytosol)
   Genes: cbc:CbuK_1900

5. ATP:pantothenate 4'-phosphotransferase, EC 2.7.1.33
   PAN + ATP <=> 4-phosphopantothenate + ADP + H+  (cytosol)
   Genes: cbs:COXBURSA331_A0294

6. (R)-4'-Phosphopantothenate:L-Cysteine Ligase, EC 6.3.2.5
   4-phosphopantothenate + CTP + L-Cysteine => PPi + CMP + 2 H+ + (R)-4'-Phosphopantothenoyl-L-cysteine  (cytosol)
   Genes: cbu:CBU_0886

7. ATP:pantothenate 4'-phosphotransferase, EC 2.7.1.33
   N-Pantothenoylcysteine + ATP <=> (R)-4'-Phosphopantothenoyl-L-cysteine + ADP + H+  (cytosol)
   Genes: cbs:COXBURSA331_A0294

8. N-[(R)-4'-Phosphopantothenoyl]-L-cysteine carboxy-lyase, EC 4.1.1.36
   (R)-4'-Phosphopantothenoyl-L-cysteine + H+ => CO2 + Phosphopantetheine  (cytosol)
   Genes: cbu:CBU_0886

9. 3-CH3-2-OXOBUTANOATE-OH-CH3-XFER-RXN, EC 2.1.2.11
   H2O + 3-Methyl-2-oxobutanoate + 5-10-Methylenetetrahydrofolate <=> 2-Dehydropantoate + Tetrahydrofolate  (cytosol)
   Genes: cbc:CbuK_1644

Genes: grl:LPB144_03645, cbc:CbuK_0411, cbs:COXBURSA331_A0294, cbu:CBU_0886, cbc:CbuK_1644, cbc:CbuK_1900, cbu:CBU_0288